AGORA2 Enterobacter mori 800721 17: Transport, periplasmatic (part 1 of 2)
Organism: Enterobacter mori 800721 17
373 reactions.

- (S)-propane-1,2-diol [extracellular space] <-> (S)-propane-1,2-diol [periplasm]. (S)-propane-1,2-diol diffusion extracellular to periplasm, no gene assigned.
- (S)-propane-1,2-diol [periplasm] <-> (S)-propane-1,2-diol [cytosol]. S-Propane-1,2-diol facilitated transport, periplasmatic, no gene assigned.
- meso-2,6-Diaminoheptanedioate [extracellular space] <-> meso-2,6-Diaminoheptanedioate [periplasm]. meso-2,6-Diaminoheptanedioate diffusion extracellular to periplasm, no gene assigned.
- meso-2,6-Diaminoheptanedioate [periplasm] + proton [periplasm] <-> meso-2,6-Diaminoheptanedioate [cytosol] + proton [cytosol]. meso-2,6-Diaminoheptanedioate transport via proton symport, reversible, periplasmatic, no gene assigned.
- 2-Dehydro-3-deoxy-D-gluconate [extracellular space] <-> 2-Dehydro-3-deoxy-D-gluconate [periplasm]. 2-Dehydro-3-deoxy-D-gluconate diffusion extracellular to periplasm, no gene assigned.
- 2-Dehydro-3-deoxy-D-gluconate [periplasm] + proton [periplasm] <-> 2-Dehydro-3-deoxy-D-gluconate [cytosol] + proton [cytosol]. 2-dehydro-3-deoxy-D-gluconate transport via proton symport, reversible, periplasmatic, no gene assigned.
- (3,4-dihydroxyphenyl)acetate [extracellular space] <-> (3,4-dihydroxyphenyl)acetate [periplasm]. (3,4-dihydroxyphenyl)acetate diffusion extracellular to periplasm, no gene assigned.
- (3,4-dihydroxyphenyl)acetate [periplasm] + proton [periplasm] <-> (3,4-dihydroxyphenyl)acetate [cytosol] + proton [cytosol]. (3,4-dihydroxyphenyl)acetate transport in via proton symport reversible, periplasmatic, no gene assigned.
- 3-Hydroxyphenylacetate [extracellular space] <-> 3-Hydroxyphenylacetate [periplasm]. 3-Hydroxyphenylacetate diffusion extracellular to periplasm, no gene assigned.
- 3-Hydroxyphenylacetate [periplasm] + proton [periplasm] <-> 3-Hydroxyphenylacetate [cytosol] + proton [cytosol]. 3-Hydroxyphenylacetate transport in via proton symport reversible, periplasmatic, no gene assigned.
- Acetaldehyde [extracellular space] <-> Acetaldehyde [periplasm]. acetaldehyde diffusion extracellular to periplasm, no gene assigned.
- Acetaldehyde [periplasm] <-> Acetaldehyde [cytosol]. Acetaldehyde Reversible Transport, periplasmatic, no gene assigned.
- N-acetyl-D-glucosamine [extracellular space] <-> N-acetyl-D-glucosamine [periplasm]. N-acetyl-D-glucosamine diffusion extracellular to periplasm, no gene assigned.
- N-acetyl-D-glucosamine [periplasm] + Phosphoenolpyruvate [cytosol] -> N-acetyl-D-glucosamine 6-phosphate(2-) [cytosol] + Pyruvate [cytosol]. N-Acetyl-D-glucosamine transport via PEP:Pyr PTS, periplasmatic, no gene assigned.
- (R)-Acetoin [extracellular space] <-> (R)-Acetoin [periplasm]. (R)-Acetoin diffusion extracellular to periplasm, no gene assigned.
- (R)-Acetoin [periplasm] <-> (R)-Acetoin [cytosol]. R acetoin diffusion, periplasmatic, no gene assigned.
- Acetate [extracellular space] <-> Acetate [periplasm]. acetate diffusion extracellular to periplasm, no gene assigned.
- Acetate [periplasm] <-> Acetate [cytosol]. acetate transporter, periplasmatic, no gene assigned.
- Adenosine [extracellular space] <-> Adenosine [periplasm]. Adenosine diffusion extracellular to periplasm, no gene assigned.
- Adenosine [periplasm] + proton [periplasm] <-> Adenosine [cytosol] + proton [cytosol]. Adenosine Transport Cnt3, periplasmatic, no gene assigned.
- Adenosylcobalamin [extracellular space] <-> Adenosylcobalamin [periplasm]. Adenosylcobalamin diffusion extracellular to periplasm, no gene assigned.
- Adenosylcobalamin [periplasm] + ATP [cytosol] + Water [cytosol] -> Adenosylcobalamin [cytosol] + ADP [cytosol] + proton [cytosol] + hydrogenphosphate [cytosol]. Adenosylcobalamin transport via ABC system, periplasmatic, no gene assigned.
- 2-Oxoglutarate [extracellular space] <-> 2-Oxoglutarate [periplasm]. 2-Oxoglutarate diffusion extracellular to periplasm, no gene assigned.
- 2-Oxoglutarate [periplasm] + proton [periplasm] <-> 2-Oxoglutarate [cytosol] + proton [cytosol]. 2-oxoglutarate reversible transport via symport, periplasmatic, no gene assigned.
- L-alanyl-L-aspartate [extracellular space] <-> L-alanyl-L-aspartate [periplasm]. L-alanyl-L-aspartate diffusion extracellular to periplasm, no gene assigned.
- L-alanyl-L-aspartate [periplasm] + ATP [cytosol] + Water [cytosol] -> ADP [cytosol] + L-alanyl-L-aspartate [cytosol] + proton [cytosol] + hydrogenphosphate [cytosol]. L-alanyl-L-aspartate transport via ABC system, periplasmatic, no gene assigned.
- L-alanyl-L-glutamine [extracellular space] <-> L-alanyl-L-glutamine [periplasm]. L-alanyl-L-glutamine diffusion extracellular to periplasm, no gene assigned.
- L-alanyl-L-glutamine [periplasm] + ATP [cytosol] + Water [cytosol] -> ADP [cytosol] + L-alanyl-L-glutamine [cytosol] + proton [cytosol] + hydrogenphosphate [cytosol]. L-alanyl-L-glutamine transport via ABC system, periplasmatic, no gene assigned.
- L-alanyl-L-glutamate [extracellular space] <-> L-alanyl-L-glutamate [periplasm]. L-alanyl-L-glutamate diffusion extracellular to periplasm, no gene assigned.
- L-alanyl-L-glutamate [periplasm] + ATP [cytosol] + Water [cytosol] -> ADP [cytosol] + L-alanyl-L-glutamate [cytosol] + proton [cytosol] + hydrogenphosphate [cytosol]. L-alanyl-L-glutamate transport via ABC system, periplasmatic, no gene assigned.
- L-alanylglycine [extracellular space] <-> L-alanylglycine [periplasm]. L-alanylglycine diffusion extracellular to periplasm, no gene assigned.
- L-alanylglycine [periplasm] + ATP [cytosol] + Water [cytosol] -> ADP [cytosol] + L-alanylglycine [cytosol] + proton [cytosol] + hydrogenphosphate [cytosol]. L-alanylglycine transport via ABC system, periplasmatic, no gene assigned.
- L-alanyl-L-histidine [extracellular space] <-> L-alanyl-L-histidine [periplasm]. L-alanyl-L-histidine diffusion extracellular to periplasm, no gene assigned.
- L-alanyl-L-histidine [periplasm] + ATP [cytosol] + Water [cytosol] -> ADP [cytosol] + L-alanyl-L-histidine [cytosol] + proton [cytosol] + hydrogenphosphate [cytosol]. L-alanyl-L-histidine transport via ABC system, periplasmatic, no gene assigned.
- L-alanyl-L-leucine [extracellular space] <-> L-alanyl-L-leucine [periplasm]. L-alanyl-L-leucine diffusion extracellular to periplasm, no gene assigned.
- L-alanyl-L-leucine [periplasm] + ATP [cytosol] + Water [cytosol] -> ADP [cytosol] + L-alanyl-L-leucine [cytosol] + proton [cytosol] + hydrogenphosphate [cytosol]. L-alanyl-L-leucine transport via ABC system, periplasmatic, no gene assigned.
- L-alanyl-L-threonine [extracellular space] <-> L-alanyl-L-threonine [periplasm]. L-alanyl-L-threonine diffusion extracellular to periplasm, no gene assigned.
- L-alanyl-L-threonine [periplasm] + ATP [cytosol] + Water [cytosol] -> ADP [cytosol] + L-alanyl-L-threonine [cytosol] + proton [cytosol] + hydrogenphosphate [cytosol]. L-alanyl-L-threonine transport via ABC system, periplasmatic, no gene assigned.
- D-alanine [extracellular space] <-> D-alanine [periplasm]. D-alanine diffusion extracellular to periplasm, no gene assigned.
- D-alanine [periplasm] + proton [periplasm] <-> D-alanine [cytosol] + proton [cytosol]. D-Alanine Transport via Proton Symport, periplasmatic, no gene assigned.
- L-alanine [extracellular space] <-> L-alanine [periplasm]. L-alanine diffusion extracellular to periplasm, no gene assigned.
- L-alanine [periplasm] + proton [periplasm] -> L-alanine [cytosol] + proton [cytosol]. L-alanine transport in via proton symport, periplasmatic, no gene assigned.
- L-alanine [periplasm] + Sodium [periplasm] <-> L-alanine [cytosol] + Sodium [cytosol]. Alanine-Sodium symporter, periplasmatic, no gene assigned.
- Allantoin [extracellular space] <-> Allantoin [periplasm]. Allantoin diffusion extracellular to periplasm, no gene assigned.
- Allantoin [periplasm] + proton [periplasm] <-> Allantoin [cytosol] + proton [cytosol]. Allatoin transport in via proton symport, periplasmatic, no gene assigned.
- L-arabinose [extracellular space] <-> L-arabinose [periplasm]. L-arabinose diffusion extracellular to periplasm, no gene assigned.
- L-arabinose [periplasm] + ATP [cytosol] + Water [cytosol] -> ADP [cytosol] + L-arabinose [cytosol] + proton [cytosol] + hydrogenphosphate [cytosol]. L-arabinose transport via ABC system, periplasmatic (EC 3.6.3.17), no gene assigned.
- Arbutin [extracellular space] <-> Arbutin [periplasm]. Arbutin diffusion extracellular to periplasm, no gene assigned.
- Arbutin [periplasm] + Phosphoenolpyruvate [cytosol] -> Arbutin 6-phosphate [cytosol] + Pyruvate [cytosol]. arbutin transport via PEP:Pyr PTS, periplasmatic, no gene assigned.
- L-arginine [extracellular space] <-> L-arginine [periplasm]. L-arginine diffusion extracellular to periplasm, no gene assigned.
- L-arginine [periplasm] + ATP [cytosol] + Water [cytosol] -> ADP [cytosol] + L-arginine [cytosol] + proton [cytosol] + hydrogenphosphate [cytosol]. L-arginine transport via ABC system, periplasmatic (EC 3.6.3.21), no gene assigned.
- L-arginine [periplasm] + Ornithine [cytosol] <-> L-arginine [cytosol] + Ornithine [periplasm]. Y+Lat2 Utilized Transport, periplasmatic, no gene assigned.
- ATP [cytosol] + Water [cytosol] + Ornithine [periplasm] -> ADP [cytosol] + proton [cytosol] + Ornithine [cytosol] + hydrogenphosphate [cytosol]. ornithine transport via ABC system, periplasmatic (EC 3.6.3.21), no gene assigned.
- Ornithine [cytosol] + Putrescine [periplasm] <-> Ornithine [periplasm] + Putrescine [cytosol]. putrescine/ornithine antiporter, periplasmatic, no gene assigned.
- Ornithine [extracellular space] <-> Ornithine [periplasm]. Ornithine diffusion extracellular to periplasm, no gene assigned.
- arsenite [extracellular space] <-> arsenite [periplasm]. arsenite diffusion extracellular to periplasm, no gene assigned.
- arsenite [periplasm] <-> arsenite [cytosol]. arsenite transport via diffusion, periplasmatic, no gene assigned.
- arsenate [extracellular space] <-> arsenate [periplasm]. arsenate diffusion extracellular to periplasm, no gene assigned.
- arsenate [periplasm] <-> arsenate [cytosol]. Arsenate transport via permease, periplasmatic, no gene assigned.
- L-aspartate [extracellular space] <-> L-aspartate [periplasm]. L-aspartate diffusion extracellular to periplasm, no gene assigned.
- L-aspartate [periplasm] + ATP [cytosol] + Water [cytosol] -> ADP [cytosol] + L-aspartate [cytosol] + proton [cytosol] + hydrogenphosphate [cytosol]. L-aspartate transport via ABC system, periplasmatic (EC 3.6.3.21), no gene assigned.
- L-aspartate [periplasm] + 2 proton [periplasm] -> L-aspartate [cytosol] + 2 proton [cytosol]. Aspartate transport via proton symport (2 H) irreversible, periplasmatic, no gene assigned.
- L-aspartate [periplasm] + 3 proton [periplasm] -> L-aspartate [cytosol] + 3 proton [cytosol]. L-asparate transport via proton symport (3 H), periplasmatic, no gene assigned.
- L-aspartate [periplasm] + proton [periplasm] -> L-aspartate [cytosol] + proton [cytosol]. L-aspartate transport in via proton symport, periplasmatic, no gene assigned.
- R R 2 3 Butanediol [extracellular space] <-> R R 2 3 Butanediol [periplasm]. R 2 3 Butanediol diffusion extracellular to periplasm, no gene assigned.
- R R 2 3 Butanediol [cytosol] <-> R R 2 3 Butanediol [periplasm]. R R butanediol transport inout via diffusion reversible, periplasmatic, no gene assigned.
- butanesulfonate [extracellular space] <-> butanesulfonate [periplasm]. butanesulfonate diffusion extracellular to periplasm, no gene assigned.
- ATP [cytosol] + butanesulfonate [periplasm] + Water [cytosol] -> ADP [cytosol] + butanesulfonate [cytosol] + proton [cytosol] + hydrogenphosphate [cytosol]. butanesulfonate transport via ABC system, periplasmatic, no gene assigned.
- Benzamide [periplasm] + proton [periplasm] <-> Benzamide [cytosol] + proton [cytosol]. Benzamide transport via proton symport, periplasm, no gene assigned.
- benzoate [cytosol] -> benzoate [periplasm]. beta-glucuronidase reaction product export Benzoate, periplasmatic, no gene assigned.
- benzoate [extracellular space] <-> benzoate [periplasm]. benzoate diffusion extracellular to periplasm, no gene assigned.
- calcium(2+) [extracellular space] <-> calcium(2+) [periplasm]. calcium(2+) diffusion extracellular to periplasm (EC 3.6.3.8), no gene assigned.
- calcium(2+) [periplasm] + proton [cytosol] -> calcium(2+) [cytosol] + proton [periplasm]. Calcium transport via proton antiport, irreversible, periplasmatic, no gene assigned.
- Cob(I)alamin [extracellular space] <-> Cob(I)alamin [periplasm]. Cob(I)alamin diffusion extracellular to periplasm, no gene assigned.
- ATP [cytosol] + Cob(I)alamin [periplasm] + Water [cytosol] -> ADP [cytosol] + Cob(I)alamin [cytosol] + proton [cytosol] + hydrogenphosphate [cytosol]. Cob(1)alamin transport via ABC system, periplasmatic (EC 3.6.3.33), no gene assigned.
- Cob(II)alamin [extracellular space] <-> Cob(II)alamin [periplasm]. Cob(II)alamin diffusion extracellular to periplasm, no gene assigned.
- ATP [cytosol] + Cob(II)alamin [periplasm] + Water [cytosol] -> ADP [cytosol] + Cob(II)alamin [cytosol] + proton [cytosol] + hydrogenphosphate [cytosol]. Cob(II)alamin transport via ABC system, periplasmatic, no gene assigned.
- ATP [cytosol] + Cadmium [cytosol] + Water [cytosol] -> ADP [cytosol] + Cadmium [periplasm] + proton [cytosol] + hydrogenphosphate [cytosol]. cadmium transport out via ABC system, periplasmatic, no gene assigned.
- Cadmium [extracellular space] <-> Cadmium [periplasm]. Cadmium diffusion extracellular to periplasm, no gene assigned.
- cellobiose [extracellular space] <-> cellobiose [periplasm]. cellobiose diffusion extracellular to periplasm, no gene assigned.
- cellobiose [periplasm] + Phosphoenolpyruvate [cytosol] -> 6-Phospho-beta-D-glucosyl-(1,4)-D-glucose [cytosol] + Pyruvate [cytosol]. cellobiose transport via PEPPyr PTS, periplasmatic, no gene assigned.
- L-cysteinylglycine [extracellular space] <-> L-cysteinylglycine [periplasm]. L-cysteinylglycine diffusion extracellular to periplasm, no gene assigned.
- ATP [cytosol] + L-cysteinylglycine [periplasm] + Water [cytosol] -> ADP [cytosol] + L-cysteinylglycine [cytosol] + proton [cytosol] + hydrogenphosphate [cytosol]. L-cysteinylglycine transport via ABC system, periplasmatic, no gene assigned.
- Choline [extracellular space] <-> Choline [periplasm]. Choline diffusion extracellular to periplasm, no gene assigned.
- Choline [periplasm] + proton [periplasm] <-> Choline [cytosol] + proton [cytosol]. choline transport via proton symport, reversible, periplasmatic, no gene assigned.
- Citrate [extracellular space] <-> Citrate [periplasm]. Citrate diffusion extracellular to periplasm, no gene assigned.
- Citrate [periplasm] + Succinate [cytosol] <-> Citrate [cytosol] + Succinate [periplasm]. Citrate transport via succinate antiport, periplasmatic, no gene assigned.
- 2 proton [periplasm] + Succinate [periplasm] -> 2 proton [cytosol] + Succinate [cytosol]. succinate transport via proton symport (2 H), periplasmatic, no gene assigned.
- proton [periplasm] + Succinate [periplasm] <-> proton [cytosol] + Succinate [cytosol]. succinate transport via proton symport, periplasmatic, no gene assigned.
- 3 proton [periplasm] + Succinate [periplasm] -> 3 proton [cytosol] + Succinate [cytosol]. Succintate transport via proton symport (3 H), periplasmatic, no gene assigned.
- Succinate [extracellular space] <-> Succinate [periplasm]. Succinate diffusion extracellular to periplasm, no gene assigned.
- Chloride [extracellular space] <-> Chloride [periplasm]. Chloride diffusion extracellular to periplasm, no gene assigned.
- Chloride [periplasm] <-> Chloride [cytosol]. Major Facilitator(MFS) TCDB:2.A.1.14.6, periplasmatic, no gene assigned.
- Carbon dioxide [extracellular space] <-> Carbon dioxide [periplasm]. carbon dioxide diffusion extracellular to periplasm, no gene assigned.
- Carbon dioxide [periplasm] <-> Carbon dioxide [cytosol]. CO2 Transporter via Diffusion, periplasmatic, no gene assigned.
- Co2+ [extracellular space] <-> Co2+ [periplasm]. Co2+ diffusion extracellular to periplasm, no gene assigned.
- Co2+ [cytosol] <-> Co2+ [periplasm]. cobalt transport in/out via permease (no H+), periplasmatic, no gene assigned.
- cytosine [extracellular space] <-> cytosine [periplasm]. cytosine diffusion extracellular to periplasm, no gene assigned.
- cytosine [periplasm] + proton [periplasm] -> cytosine [cytosol] + proton [cytosol]. cytosine transport in via proton symport, periplasmatic, no gene assigned.
- Cu2+ [extracellular space] <-> Cu2+ [periplasm]. Cu2+ diffusion extracellular to periplasm, no gene assigned.
- ATP [cytosol] + Cu2+ [periplasm] + Water [cytosol] -> ADP [cytosol] + Cu2+ [cytosol] + proton [cytosol] + hydrogenphosphate [cytosol]. Copper transport via ABC system, periplasmatic, no gene assigned.
- ATP [cytosol] + Cu2+ [cytosol] + Water [cytosol] -> ADP [cytosol] + Cu2+ [periplasm] + proton [cytosol] + hydrogenphosphate [cytosol]. Copper export via ATPase, periplasmatic, no gene assigned.
- Cytidine [extracellular space] <-> Cytidine [periplasm]. Cytidine diffusion extracellular to periplasm, no gene assigned.
- Cytidine [periplasm] + proton [periplasm] <-> Cytidine [cytosol] + proton [cytosol]. Cytidine Transport in via Proton Symport, Reversible, periplasmatic, no gene assigned.
- Diacetyl [cytosol] + proton [periplasm] -> Diacetyl [periplasm] + proton [cytosol]. diacetyl transport out via proton antiport, periplasmatic, no gene assigned.
- Diacetyl [extracellular space] <-> Diacetyl [periplasm]. Diacetyl diffusion extracellular to periplasm, no gene assigned.
- 2-deoxyadenosine [extracellular space] <-> 2-deoxyadenosine [periplasm]. 2-deoxyadenosine diffusion extracellular to periplasm, no gene assigned.
- 2-deoxyadenosine [periplasm] + proton [periplasm] <-> 2-deoxyadenosine [cytosol] + proton [cytosol]. deoxyadenosine transport in via proton symport reversible, periplasmatic, no gene assigned.
- Deoxycytidine [extracellular space] <-> Deoxycytidine [periplasm]. Deoxycytidine diffusion extracellular to periplasm, no gene assigned.
- Deoxycytidine [periplasm] + proton [periplasm] <-> Deoxycytidine [cytosol] + proton [cytosol]. deoxycytidine transport in via proton symport reversible, periplasmatic, no gene assigned.
- Deoxyguanosine [extracellular space] <-> Deoxyguanosine [periplasm]. Deoxyguanosine diffusion extracellular to periplasm, no gene assigned.
- Deoxyguanosine [periplasm] + proton [periplasm] -> Deoxyguanosine [cytosol] + proton [cytosol]. deoxyguanosine transport in via proton symport, periplasmatic, no gene assigned.
- Deoxyinosine [extracellular space] <-> Deoxyinosine [periplasm]. Deoxyinosine diffusion extracellular to periplasm, no gene assigned.
- Deoxyinosine [periplasm] + proton [periplasm] -> Deoxyinosine [cytosol] + proton [cytosol]. deoxyinosine transport in via proton symport, periplasmatic, no gene assigned.
- 2-deoxy-D-ribose [extracellular space] <-> 2-deoxy-D-ribose [periplasm]. 2-deoxy-D-ribose diffusion extracellular to periplasm, no gene assigned.
- ATP [cytosol] + 2-deoxy-D-ribose [periplasm] + Water [cytosol] -> ADP [cytosol] + 2-deoxy-D-ribose [cytosol] + proton [cytosol] + hydrogenphosphate [cytosol]. Deoxyribose transport via ABC system, periplasmatic, no gene assigned.
- Deoxyuridine [extracellular space] <-> Deoxyuridine [periplasm]. Deoxyuridine diffusion extracellular to periplasm, no gene assigned.
- Deoxyuridine [periplasm] + proton [periplasm] -> Deoxyuridine [cytosol] + proton [cytosol]. deoxyuridine transport in via proton symport, periplasmatic, no gene assigned.
- ethanesulfonate [extracellular space] <-> ethanesulfonate [periplasm]. ethanesulfonate diffusion extracellular to periplasm, no gene assigned.
- ATP [cytosol] + ethanesulfonate [periplasm] + Water [cytosol] -> ADP [cytosol] + ethanesulfonate [cytosol] + proton [cytosol] + hydrogenphosphate [cytosol]. ethanesulfonate transport via ABC system, periplasmatic, no gene assigned.
- Ethanol [extracellular space] <-> Ethanol [periplasm]. ethanol diffusion extracellular to periplasm, no gene assigned.
- Ethanol [periplasm] + proton [periplasm] <-> Ethanol [cytosol] + proton [cytosol]. ethanol reversible transport via proton symport, periplasmatic, no gene assigned.
- Fe2+ [extracellular space] <-> Fe2+ [periplasm]. Fe2+ diffusion extracellular to periplasm, no gene assigned.
- ATP [cytosol] + Fe2+ [periplasm] + Water [cytosol] -> ADP [cytosol] + Fe2+ [cytosol] + proton [cytosol] + hydrogenphosphate [cytosol]. iron (II) transport via ABC system, periplasmatic, no gene assigned.
- Fe3+ [extracellular space] <-> Fe3+ [periplasm]. Fe3+ diffusion extracellular to periplasm, no gene assigned.
- ATP [cytosol] + Fe3+ [periplasm] + Water [cytosol] -> ADP [cytosol] + Fe3+ [cytosol] + proton [cytosol] + hydrogenphosphate [cytosol]. iron (III) transport via ABC system, periplasmatic (EC 3.6.3.30), no gene assigned.
- Fe3+ [periplasm] -> Fe3+ [cytosol]. iron III transport, periplasmatic, no gene assigned.
- Ferrichrome [extracellular space] <-> Ferrichrome [periplasm]. Ferrichrome diffusion extracellular to periplasm, no gene assigned.
- ATP [cytosol] + Ferrichrome [periplasm] + Water [cytosol] -> ADP [cytosol] + Ferrichrome [cytosol] + proton [cytosol] + hydrogenphosphate [cytosol]. Ferrichrome transport via ABC module, periplasmatic (EC 3.6.3.34), no gene assigned.
- Formate [extracellular space] <-> Formate [periplasm]. Formate diffusion extracellular to periplasm, no gene assigned.
- Formate [periplasm] + proton [periplasm] <-> Formate [cytosol] + proton [cytosol]. formate transport in via proton symport, periplasmatic, no gene assigned.
- D-Fructose [extracellular space] <-> D-Fructose [periplasm]. D-Fructose diffusion extracellular to periplasm, no gene assigned.
- D-Fructose [periplasm] + Phosphoenolpyruvate [cytosol] -> D-Fructose 1-phosphate [cytosol] + Pyruvate [cytosol]. D-fructose transport via PEP:Pyr PTS, periplasmatic, no gene assigned.
- L-Fucose 1-phosphate [extracellular space] <-> L-Fucose 1-phosphate [periplasm]. L-Fucose 1-phosphate diffusion extracellular to periplasm, no gene assigned.
- L-Fucose 1-phosphate [periplasm] + 2 hydrogenphosphate [cytosol] <-> L-Fucose 1-phosphate [cytosol] + 2 hydrogenphosphate [periplasm]. Fucose 1-phosphate transport via phosphate antiport, periplasmatic, no gene assigned.
- Fumarate [extracellular space] <-> Fumarate [periplasm]. Fumarate diffusion extracellular to periplasm, no gene assigned.
- Fumarate [periplasm] + 2 proton [periplasm] -> Fumarate [cytosol] + 2 proton [cytosol]. Fumarate transport via proton symport (2 H), periplasmatic, no gene assigned.
- Fumarate [cytosol] <-> Fumarate [periplasm]. Fumarate transport via diffusion, periplasmatic, no gene assigned.
- D-Glucose 6-phosphate [extracellular space] <-> D-Glucose 6-phosphate [periplasm]. D-Glucose 6-phosphate diffusion extracellular to periplasm, no gene assigned.
- D-Glucose 6-phosphate [periplasm] + 2 hydrogenphosphate [cytosol] -> D-Glucose 6-phosphate [cytosol] + 2 hydrogenphosphate [periplasm]. Glucose-6-phosphate transport via phosphate antiport, periplasmatic, no gene assigned.
- D-Galactonate [extracellular space] <-> D-Galactonate [periplasm]. D-Galactonate diffusion extracellular to periplasm, no gene assigned.
- D-Galactonate [periplasm] + proton [periplasm] <-> D-Galactonate [cytosol] + proton [cytosol]. D-galactonate transport via proton symport, reversible, periplasmatic, no gene assigned.
- D-Galactarate [extracellular space] <-> D-Galactarate [periplasm]. D-Galactarate diffusion extracellular to periplasm, no gene assigned.
- D-Galactarate [periplasm] + proton [periplasm] <-> D-Galactarate [cytosol] + proton [cytosol]. galactarate transport in via proton symport, periplasmatic, no gene assigned.
- galactitol [extracellular space] <-> galactitol [periplasm]. galactitol diffusion extracellular to periplasm, no gene assigned.
- galactitol [periplasm] + Phosphoenolpyruvate [cytosol] -> Galactitol 1-phosphate [cytosol] + Pyruvate [cytosol]. Galactitol transport via PEP:Pyr PTS, periplasmatic, no gene assigned.
- D-Galacturonate [cytosol] + proton [cytosol] <-> D-Galacturonate [periplasm] + proton [periplasm]. galacturonate transport in via proton symport, periplasmatic, no gene assigned.
- D-Galacturonate [extracellular space] <-> D-Galacturonate [periplasm]. D-Galacturonate diffusion extracellular to periplasm, no gene assigned.
- D-Galactose [extracellular space] <-> D-Galactose [periplasm]. D-Galactose diffusion extracellular to periplasm, no gene assigned.
- ATP [cytosol] + D-Galactose [periplasm] + Water [cytosol] -> ADP [cytosol] + D-Galactose [cytosol] + proton [cytosol] + hydrogenphosphate [cytosol]. D-galactose transport via ABC system, periplasmatic (EC 3.6.3.17), no gene assigned.
- D-Galactose [periplasm] + 2 proton [periplasm] <-> D-Galactose [cytosol] + 2 proton [cytosol]. D-Galactose Transport via Proton Symport, periplasmatic, no gene assigned.
- D-Glucosamine [extracellular space] <-> D-Glucosamine [periplasm]. D-Glucosamine diffusion extracellular to periplasm, no gene assigned.
- D-Glucosamine [periplasm] + Phosphoenolpyruvate [cytosol] -> D-Glucosamine 6-phosphate [cytosol] + Pyruvate [cytosol]. D-glucosamine transport via PEP:Pyr PTS, periplasmatic, no gene assigned.
- D-Glucosamine [periplasm] + proton [periplasm] <-> D-Glucosamine [cytosol] + proton [cytosol]. glucosamine transport (proton symport), periplasmatic, no gene assigned.
- glycolaldehyde [extracellular space] <-> glycolaldehyde [periplasm]. glycolaldehyde diffusion extracellular to periplasm, no gene assigned.
- glycolaldehyde [periplasm] <-> glycolaldehyde [cytosol]. Glycoaldehydye reversible transport, periplasmatic, no gene assigned.
- D-gluconate [extracellular space] <-> D-gluconate [periplasm]. D-gluconate diffusion extracellular to periplasm, no gene assigned.
- D-gluconate [periplasm] + proton [periplasm] <-> D-gluconate [cytosol] + proton [cytosol]. D-gluconate transport via proton symport, reversible, periplasmatic, no gene assigned.
- D-glucarate(2-) [extracellular space] <-> D-glucarate(2-) [periplasm]. D-glucarate(2-) diffusion extracellular to periplasm, no gene assigned.
- D-glucarate(2-) [periplasm] + proton [periplasm] <-> D-glucarate(2-) [cytosol] + proton [cytosol]. glucarate transport in via proton symport, periplasmatic, no gene assigned.
- D-glucuronate [extracellular space] <-> D-glucuronate [periplasm]. D-glucuronate diffusion extracellular to periplasm, no gene assigned.
- D-glucuronate [periplasm] + proton [periplasm] <-> D-glucuronate [cytosol] + proton [cytosol]. glucuronate transport in via proton symport, periplasmatic, no gene assigned.
- D-glucose [extracellular space] <-> D-glucose [periplasm]. D-glucose diffusion extracellular to periplasm, no gene assigned.
- ATP [cytosol] + D-glucose [periplasm] + Water [cytosol] -> ADP [cytosol] + D-glucose [cytosol] + proton [cytosol] + hydrogenphosphate [cytosol]. D-glucose transport via ABC system, periplasmatic (EC 3.6.3.17), no gene assigned.
- D-glucose [periplasm] + Phosphoenolpyruvate [cytosol] -> D-Glucose 6-phosphate [cytosol] + Pyruvate [cytosol]. D-glucose transport via PEP:Pyr PTS, periplasmatic, no gene assigned.
- L-glutamine [extracellular space] <-> L-glutamine [periplasm]. L-glutamine diffusion extracellular to periplasm, no gene assigned.
- ATP [cytosol] + L-glutamine [periplasm] + Water [cytosol] -> ADP [cytosol] + L-glutamine [cytosol] + proton [cytosol] + hydrogenphosphate [cytosol]. L-glutamine transport via ABC system, periplasmatic (EC 3.6.3.21), no gene assigned.
- L-glutamate [extracellular space] <-> L-glutamate [periplasm]. L-glutamate diffusion extracellular to periplasm, no gene assigned.
- ATP [cytosol] + L-glutamate [periplasm] + Water [cytosol] -> ADP [cytosol] + L-glutamate [cytosol] + proton [cytosol] + hydrogenphosphate [cytosol]. L-glutamate transport via ABC system, periplasmatic (EC 3.6.3.21), no gene assigned.
- L-glutamate [periplasm] + proton [periplasm] <-> L-glutamate [cytosol] + proton [cytosol]. L-glutamate transport via proton symport, reversible, periplasmatic, no gene assigned.
- L-glutamate [periplasm] + Sodium [periplasm] -> L-glutamate [cytosol] + Sodium [cytosol]. Major Facilitator (Mfs) Tcdb:2.A.18.6.3, periplasmatic, no gene assigned.
- Glycyl-L-asparagine [extracellular space] <-> Glycyl-L-asparagine [periplasm]. Glycyl-L-asparagine diffusion extracellular to periplasm, no gene assigned.
- ATP [cytosol] + Glycyl-L-asparagine [periplasm] + Water [cytosol] -> ADP [cytosol] + Glycyl-L-asparagine [cytosol] + proton [cytosol] + hydrogenphosphate [cytosol]. Glycyl-L-asparagine transport via ABC system, periplasmatic, no gene assigned.
- Glycyl-L-aspartate [extracellular space] <-> Glycyl-L-aspartate [periplasm]. Glycyl-L-aspartate diffusion extracellular to periplasm, no gene assigned.
- ATP [cytosol] + Glycyl-L-aspartate [periplasm] + Water [cytosol] -> ADP [cytosol] + Glycyl-L-aspartate [cytosol] + proton [cytosol] + hydrogenphosphate [cytosol]. Glycyl-L-aspartate transport via ABC system, periplasmatic, no gene assigned.
- glycine betaine [extracellular space] <-> glycine betaine [periplasm]. glycine betaine diffusion extracellular to periplasm, no gene assigned.
- ATP [cytosol] + glycine betaine [periplasm] + Water [cytosol] -> ADP [cytosol] + glycine betaine [cytosol] + proton [cytosol] + hydrogenphosphate [cytosol]. Glycine betaine transport via ABC system, periplasmatic, no gene assigned.
- Glycerol 3-phosphate [extracellular space] <-> Glycerol 3-phosphate [periplasm]. Glycerol 3-phosphate diffusion extracellular to periplasm, no gene assigned.
- ATP [cytosol] + Glycerol 3-phosphate [periplasm] + Water [cytosol] -> ADP [cytosol] + Glycerol 3-phosphate [cytosol] + proton [cytosol] + hydrogenphosphate [cytosol]. sn-Glycerol 3-phosphate transport via ABC system, periplasmatic (EC 3.6.3.20), no gene assigned.
- Glycerol 3-phosphate [periplasm] + proton [periplasm] -> Glycerol 3-phosphate [cytosol] + proton [cytosol]. glycerol-3-phosphate transport in via proton symport irreversible, periplasmatic, no gene assigned.
- Gly-Cys [extracellular space] <-> Gly-Cys [periplasm]. Gly-Cys diffusion extracellular to periplasm, no gene assigned.
- ATP [cytosol] + Gly-Cys [periplasm] + Water [cytosol] -> ADP [cytosol] + Gly-Cys [cytosol] + proton [cytosol] + hydrogenphosphate [cytosol]. Gly-Cys ABC transporter, periplasmatic, no gene assigned.
- Glycerol [extracellular space] <-> Glycerol [periplasm]. Glycerol diffusion extracellular to periplasm, no gene assigned.
- Glycerol [cytosol] <-> Glycerol [periplasm]. Glycerol Transport via Channel, periplasmatic, no gene assigned.
- Glycyl-L-glutamine [extracellular space] <-> Glycyl-L-glutamine [periplasm]. Glycyl-L-glutamine diffusion extracellular to periplasm, no gene assigned.
- ATP [cytosol] + Glycyl-L-glutamine [periplasm] + Water [cytosol] -> ADP [cytosol] + Glycyl-L-glutamine [cytosol] + proton [cytosol] + hydrogenphosphate [cytosol]. Glycyl-L-glutamine transport via ABC system, periplasmatic, no gene assigned.